A KEGG organism pathway
Organism: Clostridium botulinum A ATCC 3502 (Prokaryotes > Bacteria > Clostridia > Clostridium)
The steps and any description are KEGG's general ones. This genome's genes are matched to them by orthology.
Only part of this genome's gene assignments is listed here.

Reactions
  L-Aspartate => L-Asparagine. ATP + L-Aspartate + Ammonia <=> AMP + Diphosphate + L-Asparagine (R00483, EC 6.3.1.1). Catalysed by aspartate--ammonia ligase: asnA (CBO1504).
  L-Asparagine => L-Aspartate. L-Asparagine + H2O <=> L-Aspartate + Ammonia (R00485, EC 3.5.1.1). Catalysed by L-asparaginase: CBO2516.
  Glycine <=> L-Serine. 5,10-Methylenetetrahydrofolate + Glycine + H2O <=> Tetrahydrofolate + L-Serine (R00945, EC 2.1.2.1). Catalysed by glycine hydroxymethyltransferase: glyA (CBO2595).

Name of this pathway: Cyanoamino acid metabolism - Clostridium botulinum A ATCC 3502
KEGG pathway cbo00460
Class: Metabolism > Metabolism of other amino acids
